Arginine and proline metabolism in OM182 bacterium BACL3 MAG-120619-bin3
Subsystem of 1655593.0 (lanl/friendlyNets), a genome-scale metabolic model of OM182 bacterium BACL3 MAG-120619-bin3. It holds 20 reactions and 17 genes.
The model file names no subsystems; reactions are grouped by the subsystem or pathway that their identifiers have in BiGG, VMH, KEGG or MetaCyc, so a group may be only a fragment of its pathway.

- N-Methylhydantoin + 2 H2O + ATP → N-Carbamoylsarcosine + ADP + Phosphate + 2 H+ in the cytosol. N-Methylimidazolidine-2,4-dione amidohydrolase (ATP-hydrolysing) (EC 3.5.2.14), encoded by KRO80042.1 or KRO79383.1.
- 2-Oxoglutarate + N-Acetylornithine ⇌ 2-Acetamido-5-oxopentanoate + L-Glutamate in the cytosol. N2-Acetyl-L-ornithine:2-oxoglutarate aminotransferase (EC 2.6.1.11), encoded by KRO81193.1.
- ATP + L-Glutamate → L-Glutamyl 5-phosphate + ADP in the cytosol. ATP:L-glutamate 5-phosphotransferase (EC 2.7.2.11), encoded by KRO81027.1.
- NADPH + H+ + L-Glutamyl 5-phosphate → L-Glutamate5-semialdehyde + NADP + Phosphate in the cytosol. L-glutamate-5-semialdehyde:NADP+ 5-oxidoreductase (phosphorylating) (EC 1.2.1.41), encoded by KRO79756.1.
- L-Glutamate5-semialdehyde → H2O + H+ + 1-Pyrroline-5-carboxylate in the cytosol. L-glutamate 5-semialdehyde dehydratase (spontaneous), no gene assigned.
- NADP + L-Proline ⇌ 1-Pyrroline-5-carboxylate + NADPH + 2 H+ in the cytosol. L-Proline:NADP+ 5-oxidoreductase (EC 1.5.1.2), encoded by KRO79632.1.
- NAD + L-Proline ⇌ NADH + 2 H+ + 1-Pyrroline-5-carboxylate in the cytosol. L-Proline:NAD+ 5-oxidoreductase (EC 1.5.1.2), encoded by KRO79632.1.
- Acetyl-CoA + L-Glutamate → N-Acetyl-L-glutamate + CoA + H+ in the cytosol. Acetyl-CoA:L-glutamate N-acetyltransferase (EC 2.3.1.1), encoded by KRO81718.1 or KRO79900.1 or KRO82105.1.
- N-Acetylornithine + L-Glutamate ⇌ Ornithine + N-Acetyl-L-glutamate in the cytosol. N2-Acetyl-L-ornithine:L-glutamate N-acetyltransferase (EC 2.3.1.35), encoded by KRO81718.1.
- H2O + N-Acetylornithine ⇌ Acetate + Ornithine in the cytosol. N2-Acetyl-L-ornithine amidohydrolase (EC 3.5.1.14, 3.5.1.16), encoded by KRO79278.1.
- N-Acetyl-L-citrulline + H2O ⇌ Acetate + Citrulline in the cytosol. N-acetyl-L-citrulline amidohydrolase (EC 3.5.1.16), encoded by KRO79278.1.
- Ornithine + Carbamoylphosphate → Phosphate + H+ + Citrulline in the cytosol. Carbamoyl-phosphate:L-ornithine carbamoyltransferase (EC 2.1.3.3), encoded by KRO80043.1.
- Ornithine + H+ → CO2 + Putrescine in the cytosol. L-ornithine carboxy-lyase (putrescine-forming) (EC 4.1.1.17), no gene assigned.
- NADPH + H+ + Putrescine + L-Aspartate4-semialdehyde ⇌ H2O + NADP + (2S)-2-amino-5-[(3-aminopropyl)amino]pentanoate in the cytosol. carboxyspermidine:NADP+ oxidoreductase (EC 1.5.1.-, 1.5.1.43), encoded by KRO80733.1.
- (2S)-2-amino-5-[(3-aminopropyl)amino]pentanoate + H+ → CO2 + Spermidine in the cytosol. carboxyspermidine carboxy-lyase (spermidine-forming) (EC 4.1.1.-, 4.1.1.96), encoded by KRO80734.1.
- ATP + N-Acetyl-L-glutamate ⇌ n-acetylglutamyl-phosphate + ADP in the cytosol. ATP:N-acetyl-L-glutamate 5-phosphotransferase (EC 2.7.2.8), encoded by KRO84197.1.
- NADPH + H+ + n-acetylglutamyl-phosphate → NADP + Phosphate + 2-Acetamido-5-oxopentanoate in the cytosol. N-acetyl-L-glutamate-5-semialdehyde:NADP+ 5-oxidoreductase (phosphrylating) (EC 1.2.1.38), encoded by KRO81492.1.
- Agmatine + H2O → Urea + Putrescine in the cytosol. Agmatine amidinohydrolase (EC 3.5.3.11), encoded by KRO80735.1.
- 4-Aminobutanal + H2O + NADP → GABA + NADPH + 2 H+ in the cytosol. 4-Aminobutyraldehyde:NAD+ oxidoreductase (EC 1.2.1.3), encoded by KRO81997.1.
- H2O + NAD + 4-Aminobutanal → NADH + 2 H+ + GABA in the cytosol. 4-aminobutanal:NAD+ 1-oxidoreductase (EC 1.2.1.-, 1.2.1.19, 1.2.1.3), encoded by KRO81997.1.

Genes: KRO81027.1, KRO81718.1, KRO79900.1, KRO82105.1, KRO80042.1, KRO79383.1, KRO81193.1, KRO84197.1, KRO79632.1, KRO79278.1, KRO80735.1, KRO81997.1, KRO79756.1, KRO81492.1, KRO80043.1, KRO80734.1, KRO80733.1